Nicotinate and nicotinamide metabolism in Enterococcus faecium Aus0085
Subsystem of 1305849.3 (emmamglass/PATHGENN), a genome-scale metabolic model of Enterococcus faecium Aus0085. It holds 16 reactions and 20 genes.
The model file names no subsystems; reactions are grouped by the subsystem or pathway that their identifiers have in BiGG, VMH, KEGG or MetaCyc, so a group may be only a fragment of its pathway.
The model names genes by KEGG entries, such as scya:EJ357_22515. These are probably homologs, not this organism's own genes.

1. Maleamate Amidohydrolase, EC 3.5.1.107
   Maleate + NH3 <=> Maleamate + H2O  (cytosol)
   Genes: scya:EJ357_22515

2. NAD diphosphatase, EC 3.6.1.22, 3.6.1.9
   H2O + NAD => AMP + 2 H+ + Nicotinamide ribonucleotide  (cytosol)
   Genes: cser:CCO03_11330

3. Atp:Nicotinamide-Nucleotide Adenylyltransferase, Nucleus, EC 2.7.7.1, 2.7.7.18
   Nicotinamide ribonucleotide + ATP <=> NAD + PPi  (cytosol)
   Genes: clt:CM240_1495 or mul:MUL_3692 or smf:Smon_0517 or efc:EFAU004_01311

4. Nicotinamide-D-ribonucleotide amidohydrolase, EC 3.5.1.42
   H2O + Nicotinamide ribonucleotide <=> NH3 + Nicotinate ribonucleotide  (cytosol)
   Genes: efc:EFAU004_02643

5. Atp:Nicotinamide-Nucleotide Adenylyltransferase, Nucleus, EC 2.7.7.1, 2.7.7.18
   ATP + Nicotinate ribonucleotide => PPi + Deamido-NAD  (cytosol)
   Genes: clt:CM240_1495 or mul:MUL_3692 or smf:Smon_0517 or efc:EFAU004_01311

6. Nad(+) Synthetase, EC 6.3.1.5, 6.3.5.1
   Deamido-NAD + ATP + NH3 => NAD + PPi + AMP + 2 H+  (cytosol)
   Genes: efc:EFAU004_02352

7. Deamino-NAD+ nucleotidohydrolase, EC 3.6.1.22, 3.6.1.9
   H2O + Deamido-NAD <=> AMP + 2 H+ + Nicotinate ribonucleotide  (cytosol)
   Genes: cser:CCO03_11330

8. Nicotinate Phosphoribosyltransferase, EC 2.4.2.11
   PPi + Nicotinate ribonucleotide <=> PRPP + Niacin  (cytosol)
   Genes: efc:EFAU004_02353 or aaxa:NCTC10138_01451

9. Nicotinate D-ribonucleoside:orthophosphate ribosyltransferase, EC 2.4.2.1
   Nicotinate D-ribonucleoside + Phosphate <=> H+ + Niacin + Ribose 1-phosphate  (cytosol)
   Genes: efc:EFAU004_00086 or efc:EFAU004_00085

10. Nicotinamidase, EC 3.5.1.19, 3.5.1.4
   H2O + Nicotinamide <=> NH3 + Niacin  (cytosol)
   Genes: tep:TepRe1_1603 or afg:AFULGI_00024210 or carc:NY10_1468

11. N-Ribosylnicotinamide:orthophosphate ribosyltransferase, EC 2.4.2.1
   N-Ribosylnicotinamide + Phosphate <=> Nicotinamide + H+ + Ribose 1-phosphate  (cytosol)
   Genes: efc:EFAU004_00086 or efc:EFAU004_00085

12. Nicotinate D-ribonucleotide phosphohydrolase, EC 3.1.3.5
   H2O + Nicotinate ribonucleotide => Phosphate + Nicotinate D-ribonucleoside  (cytosol)
   Genes: bmet:BMMGA3_14325 or pste:PSTEL_07250 or pbd:PBOR_07540

13. Nicotinamide ribonucleotide phosphohydrolase, EC 3.1.3.5
   H2O + Nicotinamide ribonucleotide <=> Phosphate + N-Ribosylnicotinamide  (cytosol)
   Genes: bmet:BMMGA3_14325 or pste:PSTEL_07250 or pbd:PBOR_07540

14. N-ribosylnicotinamide ribohydrolase, EC 3.2.2.-, 3.2.2.1
   H2O + N-Ribosylnicotinamide => H+ + Nicotinamide + beta-D-Ribofuranose  (cytosol)
   Genes: efau:EFAU085_02095

15. ATP:N-ribosylnicotinamide 5'-phosphotransferase, EC 2.7.1.22
   ATP + N-Ribosylnicotinamide <=> ADP + H+ + Nicotinamide ribonucleotide  (cytosol)
   Genes: smf:Smon_0517

16. Rxnbwi-19.X, EC 2.7.1.23
   ATP + NAD <=> NADP + ADP + H+  (cytosol)
   Genes: efc:EFAU004_02476

Genes: efc:EFAU004_02352, clt:CM240_1495, mul:MUL_3692, smf:Smon_0517, efc:EFAU004_01311, scya:EJ357_22515, efc:EFAU004_00086, efc:EFAU004_00085, efc:EFAU004_02353, aaxa:NCTC10138_01451, efc:EFAU004_02643, bmet:BMMGA3_14325, pste:PSTEL_07250, pbd:PBOR_07540, cser:CCO03_11330, efau:EFAU085_02095, tep:TepRe1_1603, afg:AFULGI_00024210, carc:NY10_1468, efc:EFAU004_02476